Transport in Bifidobacterium bohemicum
Subsystem of 638617.0 (lanl/friendlyNets), a genome-scale metabolic model of Bifidobacterium bohemicum. It holds 89 reactions and 69 genes.
The model file names no subsystems; reactions are grouped by the subsystem or pathway that their identifiers have in BiGG, VMH, KEGG or MetaCyc, so a group may be only a fragment of its pathway.

- H+ [extracellular space] + Nitrite [extracellular space] <-> Nitrite [cytosol] + H+ [cytosol]. nitrite transport in via proton symport, reversible, encoded by SCB73204.1.
- H2 [cytosol] + Ubiquinone-8 [cytosol] + 2 H+ [cytosol] -> Ubiquinol-8 [cytosol] + 2 H+ [extracellular space]. hydrogenase (ubiquinone-8: 2 protons) (periplasm) (EC 1.18.99.1), encoded by SCB87112.1.
- L-alanylglycine [extracellular space] + H2O [cytosol] + ATP [cytosol] -> L-alanylglycine [cytosol] + ADP [cytosol] + Phosphate [cytosol] + H+ [cytosol]. oligopeptide-transporting ATPase (EC 3.6.3.23, 3.A.1.5.-), encoded by SCB84186.1.
- ala-L-Thr-L [extracellular space] + H2O [cytosol] + ATP [cytosol] -> ala-L-Thr-L [cytosol] + ADP [cytosol] + Phosphate [cytosol] + H+ [cytosol]. Dipeptide transport via ABC system (ala-thr) (EC 3.A.1.5.-), encoded by SCB84186.1.
- ala-L-glu-L [extracellular space] + H2O [cytosol] + ATP [cytosol] -> ala-L-glu-L [cytosol] + ADP [cytosol] + Phosphate [cytosol] + H+ [cytosol]. Dipeptide transport via ABC system (ala-glu) (EC 3.A.1.5.-), encoded by SCB84186.1.
- Phosphoenolpyruvate [cytosol] + Salicin [extracellular space] <-> Salicin-6P [cytosol] + Pyruvate [cytosol]. salicin transport via PEP:Pyr PTS, encoded by SCB90840.1.
- GLUM [extracellular space] + Phosphoenolpyruvate [cytosol] <-> D-Glucosamine phosphate [cytosol] + Pyruvate [cytosol]. D-glucosamine transport via PEP:Pyr PTS, encoded by SCB90840.1.
- D-Fructose [extracellular space] + Phosphoenolpyruvate [cytosol] <-> D-fructose-1-phosphate [cytosol] + Pyruvate [cytosol]. D-fructose transport via PEP:Pyr PTS, encoded by SCB90840.1.
- D-Mannitol [extracellular space] + Phosphoenolpyruvate [cytosol] <-> D-mannitol-1-phosphate [cytosol] + Pyruvate [cytosol]. mannitol transport via PEP:Pyr PTS, encoded by SCB90840.1.
- Maltose [extracellular space] + Phosphoenolpyruvate [cytosol] <-> maltose-6-phosphate [cytosol] + Pyruvate [cytosol]. maltose transport via PEP:Pyr PTS, encoded by SCB90840.1.
- Sucrose [extracellular space] + Phosphoenolpyruvate [cytosol] <-> 6-Phosphosucrose [cytosol] + Pyruvate [cytosol]. sucrose transport via PEP:Pyr PTS, encoded by SCB90840.1.
- Dulcose [extracellular space] + Phosphoenolpyruvate [cytosol] <-> Galactitol 1-phosphate [cytosol] + Pyruvate [cytosol]. Galactitol transport via PEP:Pyr PTS, encoded by SCB90840.1.
- N-Acetyl-D-glucosamine [extracellular space] + Phosphoenolpyruvate [cytosol] <-> Pyruvate [cytosol] + N-Acetyl-D-glucosamine 6-phosphate [cytosol]. N-Acetyl-D-glucosamine transport via PEP:Pyr PTS, encoded by SCB90840.1.
- Ursin [extracellular space] + Phosphoenolpyruvate [cytosol] <-> Arbutin-6P [cytosol] + Pyruvate [cytosol]. arbutin transport via PEP:Pyr PTS, encoded by SCB90840.1.
- Sorbitol [extracellular space] + Phosphoenolpyruvate [cytosol] <-> Sorbitol 6-phosphate [cytosol] + Pyruvate [cytosol]. D-sorbitol transport via PEP:Pyr PTS (periplasm), encoded by SCB90840.1.
- D-Mannose [extracellular space] + Phosphoenolpyruvate [cytosol] <-> D-mannose-6-phosphate [cytosol] + Pyruvate [cytosol]. D-mannose transport via PEP:Pyr PTS, encoded by SCB90840.1.
- D-Glucose [extracellular space] + Phosphoenolpyruvate [cytosol] <-> Pyruvate [cytosol] + D-glucose-6-phosphate [cytosol]. D-glucose transport via PEP:Pyr PTS, encoded by SCB90864.1 or SCB91589.1 or SCB90840.1 or SCB90818.1.
- TRHL [extracellular space] + Phosphoenolpyruvate [cytosol] <-> Trehalose 6-phosphate [cytosol] + Pyruvate [cytosol]. trehalose transport via PEP:Pyr PTS, encoded by SCB90840.1.
- Galactose [extracellular space] + Phosphoenolpyruvate [cytosol] <-> 6-Phospho-D-galactose [cytosol] + Pyruvate [cytosol]. rxn11342, encoded by SCC13949.1.
- LACT [extracellular space] + H2O [cytosol] + ATP [cytosol] -> ADP [cytosol] + Phosphate [cytosol] + H+ [cytosol] + LACT [cytosol]. ATP phosphohydrolase (disaccharide-importing) (EC 3.6.3.18), encoded by SCB86446.1.
- H2O [cytosol] -> H2O [extracellular space]. H2Ot5, encoded by SCB75380.1.
- Cys-Gly [extracellular space] + H2O [cytosol] + ATP [cytosol] -> Cys-Gly [cytosol] + ADP [cytosol] + Phosphate [cytosol] + H+ [cytosol]. oligopeptide-transporting ATPase (EC 3.6.3.23, 3.A.1.5.-), encoded by SCB84186.1 or SCC17963.1 or SCB84236.1 or SCC17939.1 or SCB84272.1 or SCC17979.1 or SCC17866.1 or SCC17914.1.
- GLCN [extracellular space] + H+ [extracellular space] <-> GLCN [cytosol] + H+ [cytosol]. D-gluconate transport via proton symport, reversible, encoded by SCB83077.1.
- Ni2+ [extracellular space] + H2O [cytosol] + ATP [cytosol] -> Ni2+ [cytosol] + ADP [cytosol] + Phosphate [cytosol] + H+ [cytosol]. nickel transport via ABC system (EC 3.6.3.24, 7.2.2.i), encoded by SCB84213.1.
- K+ [extracellular space] + H+ [extracellular space] <-> K+ [cytosol] + H+ [cytosol]. potassium irreversible transport via proton symporter (EC 2.A.37.-.-), encoded by SCC06579.1 or SCC20750.1 or SCC18505.1 or SCC20721.1.
- Gly-Met [extracellular space] + H2O [cytosol] + ATP [cytosol] -> Gly-Met [cytosol] + ADP [cytosol] + Phosphate [cytosol] + H+ [cytosol]. oligopeptide-transporting ATPase (EC 3.6.3.23, 3.A.1.5.-), encoded by SCB84186.1.
- Phosphate [extracellular space] + H2O [cytosol] + ATP [cytosol] -> ADP [cytosol] + 2 Phosphate [cytosol] + H+ [cytosol]. phosphate-transporting ATPase (EC 3.6.3.27, 3.A.1.7.-, 7.3.2.1), encoded by SCB94868.1 or SCC07753.1 or SCB77840.1 or SCB94842.1 or SCB94819.1.
- 0.5 O2 [cytosol] + 2.5 H+ [cytosol] + Ubiquinol-8 [cytosol] -> H2O [cytosol] + 2.5 H+ [extracellular space] + Ubiquinone-8 [cytosol]. cytochrome oxidase bo3 (ubiquinol-8: 2.5 protons), encoded by SCB87084.1 and SCB87112.1.
- Citrate [extracellular space] + H+ [extracellular space] <-> Citrate [cytosol] + H+ [cytosol]. Transport of citrate, extracellular (EC 2.A.1.6.-), encoded by SCB92597.1.
- ala-L-asp-L [extracellular space] + H2O [cytosol] + ATP [cytosol] -> ala-L-asp-L [cytosol] + ADP [cytosol] + Phosphate [cytosol] + H+ [cytosol]. oligopeptide-transporting ATPase (EC 3.6.3.23, 3.A.1.5.-), encoded by SCB84186.1.
- Gly-Phe [extracellular space] + H2O [cytosol] + ATP [cytosol] -> ADP [cytosol] + Phosphate [cytosol] + H+ [cytosol] + Gly-Phe [cytosol]. Gly-Phe ABC transporters (EC 3.A.1.5.-), encoded by SCB84186.1.
- Gly-Cys [extracellular space] + H2O [cytosol] + ATP [cytosol] -> ADP [cytosol] + Phosphate [cytosol] + H+ [cytosol] + Gly-Cys [cytosol]. Gly-Cys ABC transporters (EC 3.A.1.5.-), encoded by SCB84186.1.
- XAN [extracellular space] + H+ [extracellular space] <-> H+ [cytosol] + XAN [cytosol]. Xanthine ion-coupled transport (EC 2.A.40.-.-), encoded by SCB81748.1.
- Gly-Gln [extracellular space] + H2O [cytosol] + ATP [cytosol] -> ADP [cytosol] + Phosphate [cytosol] + H+ [cytosol] + Gly-Gln [cytosol]. oligopeptide-transporting ATPase (EC 3.6.3.23, 3.A.1.5.-), encoded by SCB84186.1.
- Riboflavin [extracellular space] + H+ [extracellular space] <-> H+ [cytosol] + Riboflavin [cytosol]. riboflavin transport in via proton symport, encoded by SCB78967.1.
- L-Arabinose [extracellular space] + H2O [cytosol] + ATP [cytosol] -> ADP [cytosol] + Phosphate [cytosol] + H+ [cytosol] + L-Arabinose [cytosol]. L-arabinose transport via ABC system, encoded by SCC01218.1 or SCB79880.1 or SCB79909.1 or SCB79850.1.
- Amylotriose [extracellular space] + H2O [cytosol] + ATP [cytosol] -> Amylotriose [cytosol] + ADP [cytosol] + Phosphate [cytosol] + H+ [cytosol]. ATP phosphohydrolase (disaccharide-importing) (EC 3.6.3.18), encoded by SCC12761.1.
- H2O [cytosol] + ATP [cytosol] + Maltose [extracellular space] -> ADP [cytosol] + Phosphate [cytosol] + H+ [cytosol] + Maltose [cytosol]. Maltose-ABC transport (EC 3.6.3.18, 3.6.3.19, 3.A.1.1.-), encoded by SCB86420.1 or SCC18158.1 or SCC01398.1 or SCB86193.1 or SCB90275.1 or SCC12387.1 or SCC18259.1 or SCB87221.1 or SCB84534.1 or SCC07990.1 or SCC12761.1 or SCB87248.1 or SCB90250.1 or SCC18134.1 or SCC07963.1 or SCC12409.1 or SCC18237.1 or SCB84508.1 or SCB86228.1.
- L-Lysine [extracellular space] + H+ [extracellular space] <-> L-Lysine [cytosol] + H+ [cytosol]. L-lysine transport in via proton symport (periplasm), encoded by SCC14437.1 or SCB83399.1.
- Formate [extracellular space] + H+ [extracellular space] <-> Formate [cytosol] + H+ [cytosol]. formate transport in via proton symport, encoded by SCB73204.1.
- Gly-Tyr [extracellular space] + H2O [cytosol] + ATP [cytosol] -> ADP [cytosol] + Phosphate [cytosol] + H+ [cytosol] + Gly-Tyr [cytosol]. Gly-Try ABC transporters (EC 3.A.1.5.-), encoded by SCB84186.1.
- Na+ [extracellular space] + H+ [cytosol] <-> Na+ [cytosol] + H+ [extracellular space]. Proton sodium antiport, encoded by SCC12651.1 or SCC12651.1.
- Co2+ [cytosol] <-> Co2+ [extracellular space]. cobalt (Co+2) transport via diffusion (extracellular to periplasm), encoded by SCB75829.1.
- Ala-Leu [extracellular space] + H2O [cytosol] + ATP [cytosol] -> ADP [cytosol] + Phosphate [cytosol] + H+ [cytosol] + Ala-Leu [cytosol]. oligopeptide-transporting ATPase (EC 3.6.3.23, 3.A.1.5.-), encoded by SCB84186.1.
- Cd2+ [cytosol] + H+ [extracellular space] + K+ [extracellular space] <-> Cd2+ [extracellular space] + H+ [cytosol] + K+ [cytosol]. cadminum transport out via antiport, encoded by SCC00400.1.
- gly-asp-L [extracellular space] + H2O [cytosol] + ATP [cytosol] -> ADP [cytosol] + Phosphate [cytosol] + H+ [cytosol] + gly-asp-L [cytosol]. oligopeptide-transporting ATPase (EC 3.6.3.23), encoded by SCB84186.1.
- 0.5 O2 [cytosol] + 2 H+ [cytosol] + Menaquinol 8 [cytosol] -> H2O [cytosol] + 2 H+ [extracellular space] + Menaquinone 8 [cytosol]. cytochrome oxidase bd (menaquinol-8: 2 protons) (periplasm), encoded by SCB87112.1 or SCB87084.1.
- gly-pro-L [extracellular space] + H2O [cytosol] + ATP [cytosol] -> ADP [cytosol] + Phosphate [cytosol] + H+ [cytosol] + gly-pro-L [cytosol]. Dipeptide transport via ABC system (gly-pro-L) (EC 3.A.1.5.-), encoded by SCB84186.1.
- Maltohexaose [extracellular space] + H2O [cytosol] + ATP [cytosol] -> ADP [cytosol] + Phosphate [cytosol] + H+ [cytosol] + Maltohexaose [cytosol]. maltohexaose transport via ABC system (periplasm), encoded by SCC12761.1.
- Gly-Leu [extracellular space] + H2O [cytosol] + ATP [cytosol] -> ADP [cytosol] + Phosphate [cytosol] + H+ [cytosol] + Gly-Leu [cytosol]. Gly-Leu ABC transporters (EC 3.A.1.5.-), encoded by SCB84186.1.
- gly-glu-L [extracellular space] + H2O [cytosol] + ATP [cytosol] -> ADP [cytosol] + Phosphate [cytosol] + H+ [cytosol] + gly-glu-L [cytosol]. Dipeptide transport via ABC system (gly-glu), encoded by SCB84186.1.
- Ala-Gln [extracellular space] + H2O [cytosol] + ATP [cytosol] -> ADP [cytosol] + Phosphate [cytosol] + H+ [cytosol] + Ala-Gln [cytosol]. oligopeptide-transporting ATPase (EC 3.6.3.23, 3.A.1.5.-), encoded by SCB84186.1.
- Uracil [extracellular space] + H+ [extracellular space] <-> H+ [cytosol] + Uracil [cytosol]. Uracil permease (EC 2.A.40.-.-), encoded by SCB83157.1.
- met-L-ala-L [extracellular space] + H2O [cytosol] + ATP [cytosol] -> ADP [cytosol] + Phosphate [cytosol] + H+ [cytosol] + met-L-ala-L [cytosol]. Dipeptide transport via ABC system (met-ala) (EC 3.A.1.5.-), encoded by SCB84186.1.
- gly-asn-L [extracellular space] + H2O [cytosol] + ATP [cytosol] -> gly-asn-L [cytosol] + ADP [cytosol] + Phosphate [cytosol] + H+ [cytosol]. Dipeptide transport via ABC system (gly-asn) (EC 3.A.1.5.-), encoded by SCB84186.1.
- Thymine [extracellular space] + H+ [extracellular space] <-> H+ [cytosol] + Thymine [cytosol]. thymine transport in/out via proton symport, encoded by SCB83157.1.
- Ala-His [extracellular space] + H2O [cytosol] + ATP [cytosol] -> ADP [cytosol] + Phosphate [cytosol] + H+ [cytosol] + Ala-His [cytosol]. oligopeptide-transporting ATPase (EC 3.6.3.23, 3.A.1.5.-), encoded by SCB84186.1.
- Thiamin [extracellular space] + H2O [cytosol] + ATP [cytosol] -> ADP [cytosol] + Phosphate [cytosol] + H+ [cytosol] + Thiamin [cytosol]. thiamine transport via ABC system (EC 7.6.2.p), encoded by SCB78607.1 or SCB78607.1.
- L-Malate [extracellular space] + H+ [extracellular space] <-> H+ [cytosol] + L-Malate [cytosol]. Maltose permease MAL31 (EC 2.A.56.-.-), encoded by SCB92597.1.
- Ala-Ala [extracellular space] + H2O [cytosol] + ATP [cytosol] -> ADP [cytosol] + Phosphate [cytosol] + H+ [cytosol] + Ala-Ala [cytosol]. D-alanyl-D-alanine (DalaDala) transport via ABC system (periplasm) (EC 3.6.3.23), encoded by SCC17963.1 or SCB84236.1 or SCC17939.1 or SCB84272.1 or SCC17979.1 or SCC17866.1 or SCC17914.1.
- fe3 [extracellular space] + H2O [cytosol] + ATP [cytosol] -> fe3 [cytosol] + ADP [cytosol] + Phosphate [cytosol] + H+ [cytosol]. ATP phosphohydrolase (ferric-ion-transporting) (EC 3.6.3.30, 7.2.2.e), no gene assigned.
- O2 [extracellular space] <-> O2 [cytosol]. O2 transport via diffusion, no gene assigned.
- CO2 [extracellular space] <-> CO2 [cytosol]. CO2 transporter via diffusion, no gene assigned.
- H+ [extracellular space] + Adenosine [extracellular space] -> H+ [cytosol] + Adenosine [cytosol]. ADNt2r, no gene assigned.
- H+ [extracellular space] + Glycogen [extracellular space] -> Glycogen [cytosol] + H+ [cytosol]. Glycogen transport via proton symport, no gene assigned.
- Ca2+ [extracellular space] + H+ [cytosol] -> Ca2+ [cytosol] + H+ [extracellular space]. calcium transport in/out via proton antiporter (EC 2.A.19.-.-), no gene assigned.
- H2O [cytosol] + ATP [cytosol] + Cu2+ [extracellular space] -> ADP [cytosol] + Phosphate [cytosol] + Cu2+ [cytosol] + H+ [cytosol]. Copper transport via ABC system, no gene assigned.
- 7-8-Diaminononanoate [cytosol] + H+ [cytosol] -> H+ [extracellular space] + 7-8-Diaminononanoate [extracellular space]. Transport of 7,8-diaminononanoate, extracellular, no gene assigned.
- 2 H+ [extracellular space] + Dephospho-CoA [extracellular space] -> 2 H+ [cytosol] + Dephospho-CoA [cytosol]. Dephospho-CoA transporter, no gene assigned.
- H+ [extracellular space] + L-Isoleucine [extracellular space] -> H+ [cytosol] + L-Isoleucine [cytosol]. Branched chain amino acid:H+ symporter (Isoleucine), no gene assigned.
- H2O [cytosol] + ATP [cytosol] + Heme [extracellular space] -> ADP [cytosol] + Phosphate [cytosol] + Heme [cytosol] + H+ [cytosol]. Heme transport via ABC system, no gene assigned.
- L-Tryptophan [extracellular space] + H+ [extracellular space] -> L-Tryptophan [cytosol] + H+ [cytosol]. L-tryptophan transport in via proton symport (EC 2.A.3.1.-), no gene assigned.
- H+ [extracellular space] + 8-Amino-7-oxononanoate [extracellular space] -> H+ [cytosol] + 8-Amino-7-oxononanoate [cytosol]. Transport of 8-amino-7-oxononanoate, extracellular, no gene assigned.
- H2O [cytosol] + ATP [cytosol] + Mn2+ [extracellular space] -> ADP [cytosol] + Phosphate [cytosol] + Mn2+ [cytosol] + H+ [cytosol]. ABC-type manganese permease complex (EC 3.6.3.35, 3.A.1.15.-, 7.2.2.c), no gene assigned.
- H+ [extracellular space] + Folate [extracellular space] -> H+ [cytosol] + Folate [cytosol]. folate transport via proton simport, no gene assigned.
- H2O [cytosol] + ATP [cytosol] + L-Valine [extracellular space] -> ADP [cytosol] + Phosphate [cytosol] + H+ [cytosol] + L-Valine [cytosol]. nonpolar-amino-acid-transporting ATPase (EC 3.6.3.22), no gene assigned.
- 1,2-Diacyl-sn-glycerol dioctadecanoyl [extracellular space] -> 1,2-Diacyl-sn-glycerol dioctadecanoyl [cytosol]. 1,2 diacylglycerol transport via flipping (periplasm to cytoplasm, n-C18:0), no gene assigned.
- H2O [cytosol] + ATP [cytosol] + GSH [extracellular space] -> ADP [cytosol] + Phosphate [cytosol] + GSH [cytosol] + H+ [cytosol]. Reduced glutathione via ABC system (periplasm) (EC 7.4.2.i), no gene assigned.
- H+ [cytosol] + fe3 [extracellular space] -> H+ [extracellular space] + fe3 [cytosol]. TRANS-RXNBWI-115525, no gene assigned.
- Fe2+ [extracellular space] + H2O [cytosol] + ATP [cytosol] -> Fe2+ [cytosol] + ADP [cytosol] + Phosphate [cytosol] + H+ [cytosol]. iron (II) transport via ABC system, encoded by SCC16194.1.
- Fe2+ [cytosol] <-> Fe2+ [extracellular space]. iron (II) transport via diffusion (extracellular to periplasm), encoded by SCC18961.1.
- H+ [extracellular space] + Fe2+ [extracellular space] -> H+ [cytosol] + Fe2+ [cytosol]. Transport of Fe2+, no gene assigned.
- Zn2+ [extracellular space] + H2O [cytosol] + ATP [cytosol] -> Zn2+ [cytosol] + ADP [cytosol] + Phosphate [cytosol] + H+ [cytosol]. zinc transport via ABC system (EC 3.A.1.15.-, 7.2.2.s), encoded by SCB82782.1 or SCB83882.1 or SCB83830.1 or SCB83856.1.
- Zn2+ [cytosol] + H+ [extracellular space] + K+ [extracellular space] <-> Zn2+ [extracellular space] + H+ [cytosol] + K+ [cytosol]. ZN2t4, encoded by SCC00400.1.
- Cl- [cytosol] <-> Cl- [extracellular space]. chloride (Cl-1) transport via diffusion (extracellular to periplasm), encoded by SCB72234.1 or SCB72234.1.
- H+ [cytosol] + 2 Cl- [extracellular space] -> H+ [extracellular space] + 2 Cl- [cytosol]. Chloride/proton antiport, no gene assigned.
- Mg [cytosol] <-> Mg [extracellular space]. magnesium transport in/out via permease (no H+) (EC 1.A.35.-.-), encoded by SCB75829.1.
- H2O [cytosol] + ATP [cytosol] + Mg [extracellular space] -> ADP [cytosol] + Phosphate [cytosol] + H+ [cytosol] + Mg [cytosol]. Mg2+-importing ATPase (EC 3.6.3.2, 7.2.2.m), no gene assigned.
- 2 H+ [cytosol] + Mg [extracellular space] -> 2 H+ [extracellular space] + Mg [cytosol]. magnesium (Mg+2) transport in/out via proton antiport (periplasm), no gene assigned.